Nitrotoluene degradation - Pseudomonas aeruginosa B136-33
KEGG pathway psg00633
Organism: Pseudomonas aeruginosa B136-33 (Prokaryotes > Bacteria > other Gammaproteobacteria > Pseudomonas)
Genes are placed on KEGG's reference pathway by orthology. The organism may not use every step.
Class: Metabolism > Xenobiotics biodegradation and metabolism

Reactions
* Trinitrotoluene => 4-Hydroxylamino-2,6-dinitrotoluene. Trinitrotoluene + 2 NADPH + 2 H+ <=> 4-Hydroxylamino-2,6-dinitrotoluene + 2 NADP+ + H2O (R08014, EC 1.-.-.-). Catalysed by N-ethylmaleimide reductase: G655_10140, G655_18495.
* Trinitrotoluene => 4-Hydroxylamino-2,6-dinitrotoluene. Trinitrotoluene + 2 NADH + 2 H+ <=> 4-Hydroxylamino-2,6-dinitrotoluene + 2 NAD+ + H2O (R08017, EC 1.-.-.-). Catalysed by N-ethylmaleimide reductase: G655_10140, G655_18495.
* Trinitrotoluene => 2-Hydroxylamino-4,6-dinitrotoluene. Trinitrotoluene + 2 NADH + 2 H+ <=> 2-Hydroxylamino-4,6-dinitrotoluene + 2 NAD+ + H2O (R08042, EC 1.-.-.-). Catalysed by N-ethylmaleimide reductase: G655_10140, G655_18495.
